A KEGG organism pathway
Organism: Bartonella henselae BM1374163 (Prokaryotes > Bacteria > Alphaproteobacteria > Bartonella)
The steps and any description are KEGG's general ones. This genome's genes are matched to them by orthology.
Only part of this genome's gene assignments is listed here.

Reactions
- 1-Acyl-sn-glycerol 3-phosphate => Phosphatidate. Phosphatidate + CoA <=> 1-Acyl-sn-glycerol 3-phosphate + Acyl-CoA (R02241, EC 2.3.1.51). Catalysed by 1-acyl-sn-glycerol-3-phosphate acyltransferase: plsC (PRJBM_01617).
- Acyl phosphate + sn-Glycerol 3-phosphate => 1-Acyl-sn-glycerol 3-phosphate. Acyl phosphate + sn-Glycerol 3-phosphate <=> 1-Acyl-sn-glycerol 3-phosphate + Orthophosphate (R12241, EC 2.3.1.275). Catalysed by acyl phosphate:glycerol-3-phosphate acyltransferase: PRJBM_00802.
- D-Glyceraldehyde <=> D-Glycerate. D-Glyceraldehyde + NAD+ + H2O <=> D-Glycerate + NADH + H+ (R01752, EC 1.2.1.3). Catalysed by aldehyde dehydrogenase (NAD+): aldA (PRJBM_00388).
- Acyl-[acyl-carrier protein] => Acyl phosphate. Acyl-[acyl-carrier protein] + Orthophosphate <=> Acyl phosphate + Acyl-carrier protein (R12240, EC 2.3.1.274). Catalysed by phosphate acyltransferase: plsX (PRJBM_00751).

The pathway described above: Glycerolipid metabolism - Bartonella henselae BM1374163
KEGG pathway bhn00561
Class: Metabolism > Lipid metabolism
